One subsystem of AGORA2 Streptococcus pneumoniae 2070035, a genome-scale metabolic model of Streptococcus pneumoniae 2070035, version 2.01: 11 reactions and 1 gene.

reaction | equation | compartment | EC | gene rule | PMID
adenosylcobyric acid synthase (glutamine-hydrolysing) | Adenosyl cobyrinate diamide + 4 ATP + 4 L-glutamine + 4 H2O -> adenosyl-cobyric acid + 4 ADP + 4 L-glutamate + 4 H+ + 4 phosphate | cytosol | 6.3.5.10 | 914131.3.1517.peg | -
Cobinamide adenyltransferase | ATP + Cobinamide + H+ <-> Adenosyl cobinamide + triphosphate(5-) | cytosol | 2.5.1.17 | - | -
Adenosyl cobinamide kinase | Adenosyl cobinamide + ATP -> Adenosyl cobinamide phosphate + ADP + H+ | cytosol | 2.7.1.156 | - | -
Adenosyl cobinamide phosphate guanyltransferase | Adenosyl cobinamide phosphate + GTP + H+ -> Adenosine-GDP-cobinamide + Diphosphate | cytosol | 2.7.1.156 | - | -
Adenosylcobalamin 5-phosphate synthase | Adenosine-GDP-cobinamide + N1-(alpha-D-ribosyl)-5,6-dimethylbenzimidazole -> Adenosylcobalamin + GMP + H+ | cytosol | 3.1.3.73 | - | -
Oxygen Independent coproporphyrinogen-III oxidase | 2 S-Adenosyl-L-methionine + Coproporphyrinogen III -> 2 CO2 + 2 5-Deoxyadenosine + 2 L-methionine + Protoporphyrinogen IX | cytosol | 1.3.99.22 | - | -
protoporphyrinogen oxidase (anaerobic) | 3 Fumarate + Protoporphyrinogen IX -> Protoporphyrin + 3 Succinate | cytosol | 1.3.3.4 | - | -
alpha-ribazole 5-phosphate phosphatase | N1-(5-Phospho-alpha-D-ribosyl)-5,6-dimethylbenzimidazole + H2O -> phosphate + N1-(alpha-D-ribosyl)-5,6-dimethylbenzimidazole | cytosol | 3.1.3.- | - | -
uroporphyrinogen methyltransferase | 2 S-Adenosyl-L-methionine + Uroporphyrinogen III -> 2 S-Adenosyl-L-homocysteine + dihydrosirohydrochlorin + H+ | cytosol | 2.1.1.107 | - | -
sirohydrochlorin dehydrogenase (NAD) | dihydrosirohydrochlorin + NAD+ -> H+ + NADH + sirohydrochlorin | cytosol | 1.3.1.76, 2.1.1.107 | - | -
sirohydrochlorin ferrochelatase | Fe2+ + sirohydrochlorin -> 3 H+ + Siroheme | cytosol | 2.1.1.107, 1.3.1.76, 4.99.1.4 | - | -

Subsystem: Vitamin B12 metabolism